AGORA2 Cutibacterium acnes HL044PA1: Glutamate metabolism
Organism: Cutibacterium acnes HL044PA1
8 reactions and 11 genes.

reaction | equation | compartment | EC | gene rule | PMID
GLUR: glutamate racemase | D-Glutamate ⇌ L-glutamate | cytosol | 5.1.1.3 | 765109.3.2636.peg | -
GLNS: Glutamine Synthetase | ATP + L-glutamate + Ammonium → ADP + L-glutamine + proton + hydrogenphosphate | cytosol | 6.3.1.2 | 765109.3.498_18.peg or 765109.3.505_18.peg | -
GLUOX: L-Glutamate:NADP+ oxidoreductase (transaminating) | 2 L-glutamate + Nicotinamide adenine dinucleotide phosphate ⇌ 2-Oxoglutarate + L-glutamine + proton + Nicotinamide adenine dinucleotide phosphate - reduced | cytosol | 1.4.1.13 | HMPREF9607_RS10495 and HMPREF9607_RS10500 | -
GLUDy: glutamate dehydrogenase (NADP) | L-glutamate + Water + Nicotinamide adenine dinucleotide phosphate ⇌ 2-Oxoglutarate + proton + Nicotinamide adenine dinucleotide phosphate - reduced + Ammonium | cytosol | 1.4.1.4 | 765109.3.74_8.peg or 765109.3.75_8.peg | -
GLUSx: glutamate synthase (NADH2) | 2-Oxoglutarate + L-glutamine + proton + Nicotinamide adenine dinucleotide - reduced → 2 L-glutamate + Nicotinamide adenine dinucleotide | cytosol | 1.4.1.13 | 765109.3.2296_1.peg or 765109.3.2297_2.peg | -
GLUDxi: glutamate dehydrogenase (NAD) | L-glutamate + Water + Nicotinamide adenine dinucleotide → 2-Oxoglutarate + proton + Nicotinamide adenine dinucleotide - reduced + Ammonium | cytosol | 1.4.1.4 | 765109.3.2493_7.peg | -
P5CD: 1-pyrroline-5-carboxylate dehydrogenase | 1-Pyrroline-5-carboxylate + 2 Water + Nicotinamide adenine dinucleotide → L-glutamate + proton + Nicotinamide adenine dinucleotide - reduced | cytosol | 1.5.1.12 | HMPREF9607_RS02070 | -
PUTA3: 1-pyrroline-5-carboxylate dehydrogenase | L-Glutamate 5-semialdehyde + Water + Nicotinamide adenine dinucleotide → L-glutamate + 2 proton + Nicotinamide adenine dinucleotide - reduced | cytosol | 1.5.1.12 | HMPREF9607_RS02070 | -

Genes: 765109.3.498_18.peg, 765109.3.505_18.peg, 765109.3.2493_7.peg, 765109.3.74_8.peg, 765109.3.75_8.peg, HMPREF9607_RS10495, HMPREF9607_RS10500, 765109.3.2636.peg, 765109.3.2296_1.peg, 765109.3.2297_2.peg, HMPREF9607_RS02070